Exchange and demand reactions in [Bacteroides] pectinophilus ATCC 43243
Subsystem of Bacteroides pectinophilus ATCC 43243 (cgj-tang/MAMBO_MCMC_run), a genome-scale metabolic model of [Bacteroides] pectinophilus ATCC 43243. It holds 94 reactions.

Boundary reactions, extracellular, both ways: meso-2,6-Diaminoheptanedioate; acetate; Adenosylcobalamin; L-alanine; L-arabinose; L-asparagine; L-aspartate(1-); Biotin; calcium(2+); Cob(I)alamin; L-cysteinylglycine; Chloride; Co2+; Cu2+; L-cysteine; laurate; Fe2+; Fe3+; Formate; D-Fructose; Fumarate; D-glucose; L-glutamine; L-glutamate(1-); Glycine; proton; Water; Hexadecanoate (n-C16:0); L-histidine; Hypoxanthine; L-isoleucine; potassium; L-leucine; L-lysinium(1+); Maltose; methanol; L-methionine; magnesium; Mn2+; Sodium; Nicotinate; octadecanoate (n-C18:0); pectins; L-phenylalanine; hydrogenphosphate; (R)-Pantothenate; L-proline; Putrescine; Pyridoxal; Riboflavin; L-serine; sulfate; Spermidine; L-threonine; tetradecanoate (n-C14:0); L-tyrosine; L-valine; Xanthine; Zinc.

Boundary reactions, extracellular, leaves the system: acetaldehyde; L-alanyl-L-aspartate; L-alanyl-L-glutamine; L-alanyl-L-glutamate; L-alanylglycine; L-alanyl-L-histidine; L-alanyl-L-leucine; L-alanyl-L-threonine; Cob(II)alamin; Cadmium; carbon dioxide; Dephospho-CoA; ethanol; D-Galacturonate; D-glucuronate; Glycyl-L-asparagine; Glycyl-L-aspartate; Gly-Cys; Glycyl-L-glutamine; Glycyl-L-glutamate; Glycylleucine; Glycyl-L-methionine; Glycylphenylalanine; Glycylproline; Glycyl-L-tyrosine; Hg2+; (R)-lactate; L-methionyl-L-alanine; Ammonium; O2; propionate; Succinate; thiosulfate(2-); Urea.

Boundary reactions, cytosol, leaves the system: Produced biomass.